Amino sugar and nucleotide sugar metabolism in Levilactobacillus brevis ATCC 14869 = DSM 20054
Subsystem of Lactobacillus brevis ATCC 14869 = DSM 20054 (Tjmoutinho/Lactobacillus), a genome-scale metabolic model of Levilactobacillus brevis ATCC 14869 = DSM 20054. It holds 14 reactions and 13 genes.
The model file names no subsystems; reactions are grouped by the subsystem or pathway that their identifiers have in BiGG, VMH, KEGG or MetaCyc, so a group may be only a fragment of its pathway.

1. CDP-3,6-dideoxy-D-glucose 2-epimerase, EC 5.1.3.10
   CDPparatose <-> CDPtyvelose  (cytosol)
   Genes: 649758_._4_._peg_._702

2. N-Acetyl-D-glucosamine 1-phosphate 1,6-phosphomutase, EC 5.4.2.3
   N-Acetyl-D-glucosamine 6-phosphate <-> N-Acetyl-D-glucosamine1-phosphate  (cytosol)
   Genes: 649758_._4_._peg_._1570 or 649758_._4_._peg_._721

3. UTP:N-acetyl-alpha-D-glucosamine-1-phosphate uridylyltransferase, EC 2.7.7.23
   UTP + N-Acetyl-D-glucosamine1-phosphate <-> PPi + UDP-N-acetylglucosamine  (cytosol)
   Genes: 649758_._4_._peg_._2386 and 649758_._4_._peg_._2386

4. UDP-N-acetyl-D-glucosamine 2-epimerase, EC 3.2.1.183, 5.1.3.14
   H2O + UDP-N-acetylglucosamine -> UDP + N-Acetyl-D-mannosamine  (cytosol)
   Genes: 649758_._4_._peg_._702

5. UDP-N-acetyl-D-glucosamine 4-epimerase, EC 5.1.3.2, 5.1.3.7
   UDP-N-acetylglucosamine <-> UDP-N-acetyl-D-galactosamine  (cytosol)
   Genes: 649758_._4_._peg_._1030

6. UDP-N-acetyl-D-glucosamine 2-epimerase, EC 5.1.3.14
   UDP-N-acetylglucosamine <-> UDP-N-acetyl-D-mannosamine  (cytosol)
   Genes: 649758_._4_._peg_._702

7. Phosphoenolpyruvate:UDP-N-acetyl-D-glucosamine 1-carboxyvinyl-transferase, EC 2.5.1.7
   UDP-N-acetylglucosamine + Phosphoenolpyruvate <-> Phosphate + UDP-N-acetylglucosamine enolpyruvate  (cytosol)
   Genes: 649758_._4_._peg_._2294 or 649758_._4_._peg_._2406

8. UDP-N-acetylmuramate:NADP+ oxidoreductase, EC 1.1.1.158, 1.3.1.98
   NADP + UDP-MurNAc <-> NADPH + H+ + UDP-N-acetylglucosamine enolpyruvate  (cytosol)
   Genes: 649758_._4_._peg_._2140

9. N-Acetyl-D-glucosamine-6-phosphate amidohydrolase, EC 3.5.1.25
   H2O + N-Acetyl-D-glucosamine 6-phosphate <-> Acetate + D-Glucosamine phosphate  (cytosol)
   Genes: 649758_._4_._peg_._2002

10. D-glucosamine-6-phosphate aminohydrolase (ketol isomerizing), EC 3.5.99.6
   H2O + D-Glucosamine phosphate -> NH3 + D-fructose-6-phosphate  (cytosol)
   Genes: 649758_._4_._peg_._2149

11. D-Glucosamine 1-phosphate 1,6-phosphomutase, EC 5.4.2.10
   D-Glucosamine1-phosphate <-> D-Glucosamine phosphate  (cytosol)
   Genes: 649758_._4_._peg_._2145

12. UDP-glucose 4,6-hydro-lyase (UDP-4-dehydro-6-deoxy-D-glucose-forming), EC 4.2.1.76
   UDP-glucose <-> H2O + UDP-4-oxo-6-deoxy-D-glucose  (cytosol)
   Genes: 649758_._4_._peg_._1698

13. Acetyl-CoA:D-glucosamine-1-phosphate N-acetyltransferase, EC 2.3.1.157
   Acetyl-CoA + D-Glucosamine1-phosphate -> CoA + H+ + N-Acetyl-D-glucosamine1-phosphate  (cytosol)
   Genes: 649758_._4_._peg_._2386 and 649758_._4_._peg_._2386

14. ATP:D-galacturonate 1-phosphotransferase, EC 2.7.1.44
   ATP + D-Galacturonate <-> ADP + H+ + D-Galacturonate 1-phosphate  (cytosol)
   Genes: 649758_._4_._peg_._631